One subsystem of AGORA2 Bacillus cereus m1293, a genome-scale metabolic model of Bacillus cereus m1293, version 2.01: 4 reactions and 1 gene.

1. 1,7-dimethylxanthine:oxygen oxidoreductase
   H2O + O2 + Paraxanthine -> 1,7-Dimethyluric acid + Hydrogen peroxide  (cytosol)
   Genes: WP_000939608.1

2. 1-methylxanthine:oxygen oxidoreductase
   1-Methylxanthine + H2O + O2 -> 1-Methyluric acid + Hydrogen peroxide  (cytosol)
   Genes: WP_000939608.1

3. 3,7-dimethylxanthine:oxygen oxidoreductase
   3,7-Dimethylxanthine + H2O + O2 -> 3,7-Dimethyluric acid + Hydrogen peroxide  (cytosol)
   Genes: WP_000939608.1

4. 7-methylxanthine:oxygen oxidoreductase
   7-Methylxanthine + H2O + O2 -> 7-Methyluric acid + Hydrogen peroxide  (cytosol)
   Genes: WP_000939608.1

Subsystem: Caffeine metabolism